NA (lgerlin/xfas-metabolic-model): Transport
Organism: an organism or community that the file does not name
42 reactions and 14 genes.
The model file names no subsystems; reactions are grouped by the subsystem or pathway that their identifiers have in BiGG, VMH, KEGG or MetaCyc, so a group may be only a fragment of its pathway.

1. AKGt2rtex
   2_Oxoglutarate [periplasm] <-> 2_Oxoglutarate [extracellular space]
   Genes: No_Assignment

2. SULtex
   Sulfate [periplasm] <-> Sulfate [extracellular space]
   Genes: No_Assignment

3. Sn-Glycerol 3-phosphate transport via ABC system (GLYC3Pabc), EC 3.6.3.20
   H2O [cytosol] + Glycerol 3 phosphate [periplasm] + ATP [cytosol] -> Glycerol 3 phosphate [cytosol] + ADP [cytosol] + proton H [cytosol] + Phosphate [cytosol]
   Genes: XFCFBP8418_024670

4. INOSTt2pp
   proton H [periplasm] + myo_Inositol [periplasm] <-> myo_Inositol [cytosol] + proton H [cytosol]
   Genes: No_Assignment

5. Niabcpp
   ATP [cytosol] + H2O [cytosol] + nickel [periplasm] -> proton H [cytosol] + Phosphate [cytosol] + ADP [cytosol] + nickel [cytosol]
   Genes: XFCFBP8418_022890

6. 14GLUCANtex
   14aglucan [extracellular space] <-> 14aglucan [periplasm]
   Genes: No_Assignment

7. Mntex
   Mn2 [extracellular space] <-> Mn2 [periplasm]
   Genes: No_Assignment

8. L lysine transport out via proton antiport reversible (LYSt3r)
   L_Lysine [cytosol] + proton H [extracellular space] -> L_Lysine [extracellular space] + proton H [cytosol]
   Genes: XFCFBP8418_013540

9. Kt2tex
   potassium [extracellular space] <-> potassium [periplasm]
   Genes: No_Assignment

10. UDCPDPtppi
   Undecaprenyl_diphosphate [cytosol] -> Undecaprenyl_diphosphate [periplasm]
   Genes: No_Assignment

11. CITt3tex
   Citrate [periplasm] -> Citrate [extracellular space]
   Genes: No_Assignment

12. Citrate transport in via Mg complex (CITt10)
   Magnesium [extracellular space] + Citrate [extracellular space] + proton H [extracellular space] -> Citrate [cytosol] + Magnesium [cytosol] + proton H [cytosol]
   Genes: XFCFBP8418_025570

13. DAPtex
   26dap_M [extracellular space] -> 26dap_M [periplasm]
   Genes: No_Assignment

14. FUMt2_2tex
   Fumarate [extracellular space] -> Fumarate [periplasm]
   Genes: No_Assignment

15. ACGAMABCt
   N-Acetyl-D-glucosamine [periplasm] + ATP [cytosol] -> proton H [cytosol] + N Acetyl D glucosamine 6 phosphate [cytosol] + ADP [cytosol]
   Genes: No_Assignment

16. MALDt2_2tex
   D-Malate [extracellular space] -> D-Malate [periplasm]
   Genes: No_Assignment

17. DsbA protein reoxidation reaction (aerobic) (DSBAO1)
   Ubiquinone_8 [cytosol] + periplasmic protein disulfide isomerase I reduced [periplasm] -> periplasmic protein disulfide isomerase I oxidized [periplasm] + Ubiquinol_8 [cytosol]
   Genes: (XFCFBP8418_003300) or (XFCFBP8418_003290)

18. PROT_cp_LesA
   601 H2O [cytosol] + LesA [cytosol] + 601 ATP [cytosol] -> LesA [periplasm] + 601 Phosphate [cytosol] + 601 ADP [cytosol]
   Genes: XFCFBP8418_014460

19. PROT_pe_LesA
   601 H2O [cytosol] + 601 ATP [cytosol] + LesA [periplasm] -> LesA [extracellular space] + 601 Phosphate [cytosol] + 601 ADP [cytosol]
   Genes: XFCFBP8418_014460

20. ALAt2tex
   L_Alanine [extracellular space] <-> L_Alanine [periplasm]
   Genes: No_Assignment

21. OTOTt2_2tex
   Orotate [extracellular space] -> Orotate [periplasm]
   Genes: No_Assignment

22. EPStppXF
   EPS_XF [cytosol] -> EPS_XF [periplasm]
   Genes: XFCFBP8418_021420

23. EPStexXF
   EPS_XF [periplasm] -> EPS_XF [extracellular space]
   Genes: XFCFBP8418_021490

24. CA2tpp
   Calcium [periplasm] <-> Calcium [cytosol]
   Genes: No_Assignment

25. L-serine transport via ABC system (periplasm) (SERabcpp)
   H2O [cytosol] + L_Serine [periplasm] + ATP [cytosol] -> proton H [cytosol] + ADP [cytosol] + L_Serine [cytosol] + Phosphate [cytosol]
   Genes: XFCFBP8418_004750

26. Bztex
   Benzoate [extracellular space] <-> Benzoate [periplasm]
   Genes: none (spontaneous)

27. Bztpp
   Benzoate [periplasm] <-> Benzoate [cytosol]
   Genes: none (spontaneous)

28. L-glutamine transport via ABC system (GLNabc), EC 3.6.3.21
   L_Glutamine [periplasm] + H2O [cytosol] + ATP [cytosol] -> proton H [cytosol] + L_Glutamine [cytosol] + ADP [cytosol] + Phosphate [cytosol]
   Genes: No_Assignment

29. CHTNtex
   N N diacetylchitobiose [extracellular space] -> N N diacetylchitobiose [periplasm]
   Genes: No_Assignment

30. CHTNABCt
   N N diacetylchitobiose [periplasm] + H2O [cytosol] + ATP [cytosol] -> N N diacetylchitobiose [cytosol] + Phosphate [cytosol] + ADP [cytosol] + proton H [cytosol]
   Genes: No_Assignment

31. GLYCLTt4ex
   Glycolate [extracellular space] -> Glycolate [periplasm]
   Genes: No_Assignment

32. CLtpp
   Chloride [periplasm] <-> Chloride [cytosol]
   Genes: No_Assignment

33. D galactose transport in via proton symport (GALt2)
   proton H [extracellular space] + D_Galactose [extracellular space] -> D_Galactose [cytosol] + proton H [cytosol]
   Genes: XFCFBP8418_018650

34. BTNt2tex
   Biotin [extracellular space] -> Biotin [periplasm]
   Genes: No_Assignment

35. Sulfur diffusion (St)
   Sulfur [extracellular space] <-> Sulfur [cytosol]
   Genes: none (spontaneous)

36. LPSabctpp
   H2O [cytosol] + OLPS_XF [cytosol] + ATP [cytosol] -> Phosphate [cytosol] + ADP [cytosol] + proton H [cytosol] + OLPS_XF [periplasm]
   Genes: (XFCFBP8418_024530) or (XFCFBP8418_004550)

37. PYRt2rtex
   Pyruvate [periplasm] <-> Pyruvate [extracellular space]
   Genes: No_Assignment

38. NI2t3tex
   nickel [periplasm] <-> nickel [extracellular space]
   Genes: No_Assignment

39. H2O2tpp
   Hydrogen_peroxide [periplasm] <-> Hydrogen_peroxide [cytosol]
   Genes: No_Assignment

40. ASPt2_2tex
   L_Aspartate [extracellular space] <-> L_Aspartate [periplasm]
   Genes: No_Assignment

41. Actex
   Sodium [extracellular space] + Acetate [extracellular space] -> Acetate [periplasm] + Sodium [periplasm]
   Genes: No_Assignment

42. ACt2rex
   Acetate [periplasm] <-> Acetate [extracellular space]
   Genes: No_Assignment